anandamide biosynthesis I in Brevundimonas naejangsanensis
Subsystem of Brevundimonas-naejangsanensis (paromita98/RECONSTRUCTION-OF-GENOME-SCALE-METABOLIC-MODEL), a genome-scale metabolic model of Brevundimonas naejangsanensis. It holds 19 reactions and 1 gene.

1. sn-Glycero-3-phosphocholine glycerophosphohydrolase, EC 3.1.4.2
   H2O + Glycerophosphocholine => H+ + Glycerol-3-phosphate + Choline  (cytosol)
   Genes: NZ_CP032707_1_1884604_1886403

2. sn-Glycero-3-phosphoethanolamine glycerophosphohydrolase, EC 3.1.4.2
   H2O + Glycerophosphoethanolamine => H+ + Glycerol-3-phosphate + Aminoethanol  (cytosol)
   Genes: NZ_CP032707_1_1884604_1886403

3. Acyl-CoA:2-acyl-sn-glycerol-3-phosphate O-acyltransferase, EC 2.3.1.51
   Acyl-CoA + 2-Acyl-sn-glycerol 3-phosphate => H+ + CoA + 1,2-diacyl-sn-glycerol 3-phosphate  (cytosol)

4. 1-tetradecanoyl-sn-glycerol 3-phosphate O-acyltransferase (n-C12:0), EC 2.3.1.51
   H+ + Dodecanoyl-ACP + 1-dodecanoyl-sn-glycerol 3-phosphate => ACP + 1,2-didodecanoyl-sn-glycerol 3-phosphate  (cytosol)

5. 1-tetradecanoyl-sn-glycerol 3-phosphate O-acyltransferase (n-C14:0), EC 2.3.1.51
   H+ + Myristoyl-ACP + 1-tetradecanoyl-sn-glycerol 3-phosphate <=> ACP + 1,2-ditetradecanoyl-sn-glycerol 3-phosphate  (cytosol)

6. 1-tetradec-7-enoyl-sn-glycerol 3-phosphate O-acyltransferase (n-C14:1), EC 2.3.1.51
   Tetradecenoyl-ACP + 1-tetradec-7-enoyl-sn-glycerol 3-phosphate => ACP + 1,2-ditetradec-7-enoyl-sn-glycerol 3-phosphate  (cytosol)

7. 1-hexadecanoyl-sn-glycerol 3-phosphate O-acyltransferase (n-C16:0), EC 2.3.1.51
   Palmitoyl-ACP + 1-hexadecanoyl-sn-glycerol 3-phosphate => ACP + 1,2-dihexadecanoyl-sn-glycerol 3-phosphate  (cytosol)

8. 1-hexadec-7-enoyl-sn-glycerol 3-phosphate O-acyltransferase (n-C16:1), EC 2.3.1.51
   Hexadecenoyl-ACP + 1-hexadec-9-enoyl-sn-glycerol 3-phosphate => ACP + 1,2-dihexadec-9-enoyl-sn-glycerol 3-phosphate  (cytosol)

9. 1-octadecanoyl-sn-glycerol 3-phosphate O-acyltransferase (n-C18:0), EC 2.3.1.51
   H+ + Octadecanoyl-ACP + 1-octadecanoyl-sn-glycerol 3-phosphate => ACP + 1,2-dioctadecanoyl-sn-glycerol 3-phosphate  (cytosol)

10. 1-octadec-7-enoyl-sn-glycerol 3-phosphate O-acyltransferase (n-C18:1), EC 2.3.1.51
   Octadecenoyl-ACP + 1-octadec-11-enoyl-sn-glycerol 3-phosphate => ACP + 1,2-dioctadec-11-enoyl-sn-glycerol 3-phosphate  (cytosol)

11. palmitoyl-1-acylglycerol-3-phosphate O-acyltransferase, EC 2.3.1.51
   Palmitoyl-CoA + 1-hexadecanoyl-sn-glycerol 3-phosphate => CoA + 1,2-dihexadecanoyl-sn-glycerol 3-phosphate  (cytosol)

12. myristoyl-1-acylglycerol-3-phosphate O-acyltransferase, EC 2.3.1.51
   H+ + Myristoyl-CoA + 1-tetradecanoyl-sn-glycerol 3-phosphate => CoA + 1,2-ditetradecanoyl-sn-glycerol 3-phosphate  (cytosol)

13. stearoyl-1-acylglycerol-3-phosphate O-acyltransferase, EC 2.3.1.51
   H+ + strcoa + 1-octadecanoyl-sn-glycerol 3-phosphate => CoA + 1,2-dioctadecanoyl-sn-glycerol 3-phosphate  (cytosol)

14. isoheptadecanoyl-1-acylglycerol-3-phosphate O-acyltransferase, EC 2.3.1.51
   fa11coa + 1-isoheptadecanoyl-sn-glycerol 3-phosphate => H+ + CoA + 1,2-diisoheptadecanoyl-sn-glycerol 3-phosphate  (cytosol)

15. anteisoheptadecanoyl-1-acylglycerol-3-phosphate O-acyltransferase, EC 2.3.1.51
   fa12coa + 1-anteisoheptadecanoyl-sn-glycerol 3-phosphate => H+ + CoA + 1,2-dianteisoheptadecanoyl-sn-glycerol 3-phosphate  (cytosol)

16. isotetradecanoyl-1-acylglycerol-3-phosphate O-acyltransferase, EC 2.3.1.51
   fa1coa + 1-isotetradecanoyl-sn-glycerol 3-phosphate => H+ + CoA + 1,2-diisotetradecanoyl-sn-glycerol 3-phosphate  (cytosol)

17. isopentadecanoyl-1-acylglycerol-3-phosphate O-acyltransferase, EC 2.3.1.51
   fa3coa + 1-isopentadecanoyl-sn-glycerol 3-phosphate => H+ + CoA + 1,2-diisopentadecanoyl-sn-glycerol 3-phosphate  (cytosol)

18. anteisopentadecanoyl-1-acylglycerol-3-phosphate O-acyltransferase, EC 2.3.1.51
   fa4coa + 1-anteisopentadecanoyl-sn-glycerol 3-phosphate => H+ + CoA + 1,2-dianteisopentadecanoyl-sn-glycerol 3-phosphate  (cytosol)

19. isohexadecanoyl-1-acylglycerol-3-phosphate O-acyltransferase, EC 2.3.1.51
   fa6coa + 1-isohexadecanoyl-sn-glycerol 3-phosphate => H+ + CoA + 1,2-diisohexadecanoyl-sn-glycerol 3-phosphate  (cytosol)